Path2Models BMID000000142264: Tryptophan metabolism
Organism: Helicobacter pylori 2018
3 reactions and 4 genes.
The model assigns no subsystems; reactions are grouped by the KEGG pathway of their KEGG reaction, so a group may be only a fragment of its pathway. Arrows are two-way because the pipeline did not curate directions.

1. Acetyl-CoA:acetyl-CoA C-acetyltransferase (MNXR341_i), EC 2.3.1.16, 2.3.1.9
   CoA + acetoacetyl-CoA(4-) <=> 2 acetyl-CoA(4-)  (intracellular)
   Genes: hp2018_0685

2. R02670 (MNXR46091_i), EC 1.11.1.21, 1.11.1.6
   2 H(+) + 2 hydrogen peroxide + 2 superoxide + Cinnavalininate <=> 2 3-hydroxyanthranilate + 4 dioxygen  (intracellular)
   Genes: hp2018_0467 or hp2018_0858

3. Indole-3-acetamide amidohydrolase (MNXR55042_i), EC 3.5.1.4
   H2O + indole-3-acetamide <=> NH4(+) + indole-3-acetate  (intracellular)
   Genes: hp2018_0304

Genes: hp2018_0685, hp2018_0467, hp2018_0858, hp2018_0304